Folate Metabolism in an organism or community that the file does not name
Subsystem of lane121s003995_shovill (franciscozorrilla/soil_auxo), a genome-scale metabolic model of an organism or community that the file does not name. It holds 14 reactions and 14 genes.
The model file names no subsystems; reactions are grouped by the subsystem or pathway that their identifiers have in BiGG, VMH, KEGG or MetaCyc, so a group may be only a fragment of its pathway.

reaction | equation | compartment | EC | gene rule | PMID
Folate reductase | Folate + Nicotinamide adenine dinucleotide phosphate - reduced + H+ → 7,8-Dihydrofolate + Nicotinamide adenine dinucleotide phosphate | cytosol | 1.5.1.3 | contig00001_522 | -
Glycolaldehyde dehydrogenase | Glycolaldehyde + H2O + Nicotinamide adenine dinucleotide → Glycolate + 2 H+ + Nicotinamide adenine dinucleotide - reduced | cytosol | 1.2.1.21 | contig00016_135 | -
2-amino-4-hydroxy-6-hydroxymethyldihydropteridine diphosphokinase | 2 Amino 4 hydroxy 6 hydroxymethyl 7 8 dihydropteridine + ATP → 2 Amino 4 hydroxy 6 hydroxymethyl 7 8 dihydropteridine diphosphate + AMP + H+ | cytosol | - | contig00001_320 | -
Dihydropteroate synthase | 2 Amino 4 hydroxy 6 hydroxymethyl 7 8 dihydropteridine diphosphate + 4-Aminobenzoate → Dihydropteroate + Diphosphate | cytosol | 2.5.1.15 | contig00001_322 | -
Aminomethyltransferase | 5-Formyltetrahydrofolate + H+ → H2O + 5,10-Methenyltetrahydrofolate | cytosol | 2.1.2.10 | contig00024_69 | -
Methenyltetrahydrofolate cyclohydrolase | H2O + 5,10-Methenyltetrahydrofolate ⇌ 10-Formyltetrahydrofolate + H+ | cytosol | 1.5.1.15, 3.5.4.9 | contig00023_67 | -
Formyltetrahydrofolate deformylase | 10-Formyltetrahydrofolate + H2O → Formate + H+ + 5,6,7,8-Tetrahydrofolate | cytosol | 3.5.1.10 | contig00014_81 | -
Formate-tetrahydrofolate ligase | ATP + Formate + 5,6,7,8-Tetrahydrofolate → 10-Formyltetrahydrofolate + ADP + Phosphate | cytosol | 6.3.4.3 | contig00018_49 | -
Glycine Cleavage System | Glycine + Nicotinamide adenine dinucleotide + 5,6,7,8-Tetrahydrofolate → CO2 + 5,10-Methylenetetrahydrofolate + Nicotinamide adenine dinucleotide - reduced + Ammonium | cytosol | 1.4.4.2, 1.8.1.4, 2.1.2.10 | contig00001_730 or (contig00001_249 and contig00001_250) | -
Methylenetetrahydrofolate dehydrogenase (NADP) | 5,10-Methylenetetrahydrofolate + Nicotinamide adenine dinucleotide phosphate ⇌ 5,10-Methenyltetrahydrofolate + Nicotinamide adenine dinucleotide phosphate - reduced | cytosol | 1.5.1.5 | contig00023_67 | -
Tetrahydrofolate aminomethyltransferase | H2O + 5,10-Methenyltetrahydrofolate → 5-Formyltetrahydrofolate + H+ | cytosol | 2.1.2.10 | contig00010_150 | -
5 formethyltetrahydrofolate cyclo ligase | 5-Formyltetrahydrofolate + ATP → ADP + 5,10-Methenyltetrahydrofolate + Phosphate | cytosol | 6.3.3.2 | contig00024_69 | -
5,10-methylenetetrahydrofolate reductase (NADH) | 2 H+ + 5,10-Methylenetetrahydrofolate + Nicotinamide adenine dinucleotide - reduced → 5-Methyltetrahydrofolate + Nicotinamide adenine dinucleotide | cytosol | 1.5.1.20 | contig00001_641 | -
5 10 methylenetetrahydrofolatereductase  NADPH | 2 H+ + 5,10-Methylenetetrahydrofolate + Nicotinamide adenine dinucleotide phosphate - reduced → 5-Methyltetrahydrofolate + Nicotinamide adenine dinucleotide phosphate | cytosol | 1.5.1.20 | contig00001_415 | -